One subsystem of AOryzifermentans (Anna-cell/mimeco), a genome-scale metabolic model of an organism or community that the file does not name: 18 reactions and 5 genes.

1. Ethanol:NAD+ oxidoreductase, EC 1.1.1.1
   NAD + Ethanol <=> H+ + NADH + Acetaldehyde  (cytosol)
   Genes: WP_063353251.1 or WP_063354032.1 or WP_089179076.1

2. Glycerol:NAD+ oxidoreductase, EC 1.1.1.1
   NAD + Glycerol <=> H+ + NADH + D-Glyceraldehyde  (cytosol)
   Genes: WP_063353251.1 or WP_063354032.1 or WP_089178726.1 or WP_089179076.1

3. Retinol:NAD+ oxidoreductase, EC 1.1.1.1
   NAD + Retinol <=> H+ + NADH + Retinal  (cytosol)
   Genes: WP_063353251.1 or WP_063354032.1 or WP_089179076.1

4. Propane-1,3-diol:NAD+ 1-oxidoreductase, EC 1.1.1.1
   H+ + NADH + Propanal <=> NAD + Optal  (cytosol)
   Genes: WP_063353251.1 or WP_063354032.1 or WP_089179076.1

5. Phenylethylalcohol:NAD+ oxidoreductase, EC 1.1.1.1
   NAD + 2-phenylethanol <=> H+ + NADH + alpha-Tolualdehyde  (cytosol)
   Genes: WP_063353251.1 or WP_063354032.1

6. ATP:branched-chain-fatty-acid 1-phosphotransferase, EC 2.7.2.7, 2.7.2.1, 2.7.2.15, 2.7.2.14
   H+ + ATP + Isobutyrate <=> ADP + 2-Methylpropionyl phosphate  (cytosol)
   Genes: WP_089179116.1

7. 4-Hydroxyphenylethanol:NAD+ oxidoreductase, EC 1.1.1.1
   NAD + Tyrosol <=> H+ + NADH + 4-Hydroxyphenylacetaldehyde  (cytosol)
   Genes: WP_063353251.1 or WP_063354032.1

8. rxn03282, EC 1.1.1.1
   NAD + 5beta-Cholestane-3alpha,7alpha,26-triol <=> H+ + NADH + 3alpha,7alpha-Dihydroxy-5beta-cholestan-26-al  (cytosol)
   Genes: WP_063353251.1 or WP_063354032.1 or WP_089179076.1

9. 3,4-Dihydroxyphenylethyleneglycol:NAD+ oxidoreductase, EC 1.1.1.1
   NAD + 3,4-Dihydroxyphenylethyleneglycol <=> H+ + NADH + 3,4-Dihydroxymandelaldehyde  (cytosol)
   Genes: WP_063353251.1 or WP_063354032.1 or WP_089179076.1

10. 3-Methylbutanol:NAD(P) oxidoreductase, EC 1.1.1.1
   NAD + Isoamyl alcohol <=> H+ + NADH + 3-Methylbutanal  (cytosol)
   Genes: WP_063353251.1 or WP_063354032.1 or WP_089179076.1

11. 1-hydroxymethylnaphthalene:NAD+ oxidoreductase, EC 1.1.1.1
   NAD + 1-Naphthalenemethanol <=> H+ + NADH + 1-Naphthaldehyde  (cytosol)
   Genes: WP_063353251.1 or WP_063354032.1 or WP_089179076.1

12. (2-naphthyl)methanol:NAD+ oxidoreductase, EC 1.1.1.1
   NAD + (2-Naphthyl)methanol <=> H+ + NADH + 2-Naphthaldehyde  (cytosol)
   Genes: WP_063353251.1 or WP_063354032.1 or WP_089179076.1

13. Trichloroethanol:NAD+ oxidoreductase, EC 1.1.1.1
   H+ + NADH + Chloral hydrate => H2O + NAD + Trichloroethanol  (cytosol)
   Genes: WP_063353251.1 or WP_063354032.1 or WP_089179076.1

14. alcophosphamide:NAD+ oxidoreductase, EC 1.1.1.1
   H+ + NADH + Aldophosphamide <=> NAD + Alcophosphamide  (cytosol)
   Genes: WP_063353251.1 or WP_063354032.1 or WP_089179076.1

15. 2-phenyl-1,3-propanediol monocarbamate:NAD+ oxidoreductase, EC 1.1.1.1
   NAD + 2-Phenyl-1,3-propanediol monocarbamate <=> H+ + NADH + 3-Carbamoyl-2-phenylpropionaldehyde  (cytosol)
   Genes: WP_063353251.1 or WP_063354032.1 or WP_089179076.1

16. 4-hydroxy-5-phenyltetrahydro-1,3-oxazin-2-one:NAD+ oxidoreductase, EC 1.1.1.1
   NAD + 4-Hydroxy-5-phenyltetrahydro-1,3-oxazin-2-one <=> H+ + NADH + 5-Phenyl-1,3-oxazinane-2,4-dione  (cytosol)
   Genes: WP_063353251.1 or WP_063354032.1 or WP_089179076.1

17. trans-3-Chloro-2-propene-1-ol:NAD+ oxidoreductase, EC 1.1.1.1
   NAD + trans-3-Chloro-2-propene-1-ol <=> H+ + NADH + 3-Chloroallyl aldehyde  (cytosol)
   Genes: WP_063353251.1 or WP_063354032.1 or WP_089179076.1

18. cis-3-Chloro-2-propene-1-ol:NAD+ oxidoreductase, EC 1.1.1.1
   NAD + cis-3-Chloro-2-propene-1-ol <=> H+ + NADH + cis-3-Chloroallyl aldehyde  (cytosol)
   Genes: WP_063353251.1 or WP_063354032.1 or WP_089179076.1

Subsystem: (S)-propane-1,2-diol degradation